Methane metabolism in Gardnerella vaginalis ATCC 14019
Subsystem of 525284.18 (emmamglass/bacterialvaginosis_interactions), a genome-scale metabolic model of Gardnerella vaginalis ATCC 14019. It holds 3 reactions and 3 genes.
The model file names no subsystems; reactions are grouped by the subsystem or pathway that their identifiers have in BiGG, VMH, KEGG or MetaCyc, so a group may be only a fragment of its pathway.
Gene identifiers with a prefix, such as gvg:HMPREF0421_21239, appear to be sequence matches in KEGG and can belong to other species.

reaction | equation | compartment | EC | gene rule | PMID
rxn03644_c: D-Arabino-Hex-3-Ulose-6-Phosphate Isomerase | D-arabino-6-Phospho-hex-3-ulose <-> D-fructose-6-phosphate | cytosol | 5.3.1.27 | gvg:HMPREF0421_21239 | -
rxn33380_c: carbon-monoxide,water:ferredoxin oxidoreductase | CO2 + 3 H+ + Reducedferredoxin <-> CO + H2O + Oxidizedferredoxin | cytosol | 1.2.7.4 | cthm:CFE_0172 | -
rxn31335_c: Fructose-Bisphosphate Aldolase, Putative | Glycerone-phosphate + Glyceraldehyde3-phosphate <-> D-fructose-1,6-bisphosphate | cytosol | 4.1.2.13 | gvg:HMPREF0421_20056 | -

Genes: gvg:HMPREF0421_21239, cthm:CFE_0172, gvg:HMPREF0421_20056